1163739.3 (emmamglass/PATHGENN): Porphyrin and chlorophyll metabolism
Organism: Helicobacter pylori Shi417
21 reactions and 21 genes.
The model file names no subsystems; reactions are grouped by the subsystem or pathway that their identifiers have in BiGG, VMH, KEGG or MetaCyc, so a group may be only a fragment of its pathway.
Identifiers like eac:EAL2_c06740 are KEGG genes, often of other species, which seem to stand in for this genome's matching genes.

1. rxn11665 (rxn11665_c)
   Mg-Protoporphyrin IX 13-monomethyl ester + H2O + A <=> 13(1)-Hydroxy-Mg-protoporphyrin IX 13-monomethyl ester + AH2  (cytosol)
   Genes: eac:EAL2_c06740 or mxa:MXAN_4597

2. rxn11666 (rxn11666_c)
   13(1)-Hydroxy-Mg-protoporphyrin IX 13-monomethyl ester + A <=> 13(1)-Oxo-Mg-protoporphyrin IX 13-monomethyl ester + AH2  (cytosol)
   Genes: eac:EAL2_c06740 or mxa:MXAN_4597

3. rxn11667 (rxn11667_c)
   13(1)-Oxo-Mg-protoporphyrin IX 13-monomethyl ester + A <=> Divinylprotochlorophyllide + AH2  (cytosol)
   Genes: eac:EAL2_c06740 or mxa:MXAN_4597

4. CobT (rxn38087_c), EC 2.4.2.21
   Dimethylbenzimidazole + Nicotinate ribonucleotide <=> Niacin + alpha-Ribazole 5'-phosphate + H+  (cytosol)
   Genes: bpsa:BBU_1201

5. S-Adenosyl-L-Methionine:Cobalt-Precorrin-5B (C1)-Methyltransferase (rxn07587_c), EC 2.1.1.195
   Cobalt-precorrin 5B + S-Adenosyl-L-methionine <=> Cobalt-precorrin 6 + S-Adenosyl-homocysteine + H+  (cytosol)
   Genes: pth:PTH_0951 or fpra:CG447_11805

6. rxn07588 (rxn07588_c), EC 2.1.1.-, 2.1.1.132
   S-Adenosyl-L-methionine + Cobalt-precorrin 6B <=> Cobalt-precorrin 7 + S-Adenosyl-homocysteine + H+  (cytosol)
   Genes: pbq:C3V37_02295

7. Atp-Dependent Ferredoxin:Protochlorophyllide-A 7,8-Oxidoreductase (rxn04160_c), EC 1.18.-.-, 1.3.7.7
   Protochlorophyllide + H2O + ATP + H+ <=> Chlorophyllide + ADP + Phosphate  (cytosol)
   Genes: bro:BRAD285_5759

8. Anaerobic Cobalt Chelatase (rxn37661_c), EC 4.99.1.3
   Co2+ + Sirohydrochlorin <=> Cobalt-precorrin 2 + 2 H+  (cytosol)
   Genes: kal:KALB_1452

9. RXN-10642 (rxn35415_c), EC 4.1.1.37
   UroporphyrinogenI + 4 H+ => CoproporphyrinogenI + 4 CO2  (cytosol)
   Genes: hhr:HPSH417_02915

10. Ferroxidase, Iron Ii:Oxygen Oxidoreductase (rxn31826_c), EC 1.16.3.1
   O2 + 4 H+ + 4 Fe2+ <=> 4 fe3 + 2 H2O  (cytosol)
   Genes: saci:Sinac_7157

11. (4-[2-carboxyethyl]-3-[carboxymethyl]pyrrol-2-yl)methyltransferase (hydrolysing) (rxn30743_c), EC 2.5.1.61, 4.3.1.8
   4 Porphobilinogen + H2O => Hydroxymethylbilane + 4 NH3  (cytosol)
   Genes: hhp:HPSH112_01485

12. Hydroxymethylbilane hydro-lyase(cyclizing) (rxn31104_c), EC 4.2.1.75
   Hydroxymethylbilane <=> UroporphyrinogenIII + H2O  (cytosol)
   Genes: hps:HPSH_06330

13. Uroporphyrinogen Iii Decarboxylase (rxn27432_c), EC 4.1.1.37
   4 H+ + UroporphyrinogenIII => 4 CO2 + CoproporphyrinogenIII  (cytosol)
   Genes: hhr:HPSH417_02915

14. Coproporphyrinogen-Iii:S-Adenosyl-L-Methionine Oxidoreductase(Decarboxylating) (rxn32318_c), EC 1.3.98.3, 1.3.99.22
   CoproporphyrinogenIII + 2 S-Adenosyl-L-methionine <=> ProtoporphyrinogenIX + 2 5'-Deoxyadenosine + 2 CO2 + 2 L-Methionine  (cytosol)
   Genes: heb:U063_0121 or hhr:HPSH417_03220

15. Protoporphyrinogen-IX:oxygen oxidoreductase (rxn02304_c), EC 1.3.3.4
   3 O2 + 2 ProtoporphyrinogenIX <=> 6 H2O + 2 Protoporphyrin  (cytosol)

16. FCLT (rxn30378_c), EC 4.99.1.1
   Protoporphyrin + Fe2+ <=> Heme + 2 H+  (cytosol)
   Genes: hhr:HPSH417_05085

17. Magnesium-protoporphyrin IX chelatase (rxn38539_c), EC 6.6.1.1
   Mg + H2O + ATP + Protoporphyrin <=> Mg-protoporphyrin IX + ADP + Phosphate + 3 H+  (cytosol)
   Genes: abri:DFR85_08545

18. (S)-4-Amino-5-oxopentanoate 4,5-aminomutase (rxn38136_c), EC 5.4.3.8
   L-Glutamate1-semialdehyde <=> 5-Aminolevulinate  (cytosol)
   Genes: hhr:HPSH417_01550

19. 5-Aminolevulinate hydro-lyase(adding 5-aminolevulinate and (rxn28081_c), EC 4.2.1.24
   2 5-Aminolevulinate => 2 H2O + H+ + Porphobilinogen  (cytosol)
   Genes: hhr:HPSH417_00805

20. Glutamate--Trna Ligase (rxn32256_c), EC 6.1.1.17, 6.1.1.24
   tRNA-Glu + ATP + L-Glutamate <=> L-Glutamyl-tRNA-Glu + PPi + AMP + H+  (cytosol)
   Genes: hhr:HPSH417_02270 or hhr:HPSH417_03110

21. L-Glutamate-Semialdehyde: Nadp+ Oxidoreductase(L-Glutamyl-Trna(Glu)-Forming) (rxn32128_c), EC 1.2.1.70
   NADPH + H+ + L-Glutamyl-tRNA-Glu <=> NADP + L-Glutamate1-semialdehyde + tRNA-Glu  (cytosol)
   Genes: hhr:HPSH417_01205

Genes: hhp:HPSH112_01485, hps:HPSH_06330, eac:EAL2_c06740, mxa:MXAN_4597, heb:U063_0121, hhr:HPSH417_03220, hhr:HPSH417_05085, hhr:HPSH417_01550, abri:DFR85_08545, bpsa:BBU_1201, pth:PTH_0951, fpra:CG447_11805, hhr:HPSH417_00805, pbq:C3V37_02295, bro:BRAD285_5759, kal:KALB_1452, hhr:HPSH417_02270, hhr:HPSH417_03110, hhr:HPSH417_01205, hhr:HPSH417_02915, saci:Sinac_7157